Glycine, serine and threonine metabolism in Saccharomyces cerevisiae S288C
Subsystem of The Consensus Genome-Scale Metabolic Model of Yeast (hongzhonglu/digital_cell_course), a genome-scale metabolic model of Saccharomyces cerevisiae S288C. It holds 27 reactions and 22 genes.

1. aspartate kinase (r_0215), EC 2.7.2.4
   ATP + L-aspartate -> 4-phospho-L-aspartate + ADP  (cytoplasm)
   Genes: HOM3 [YER052C]
   Evidence: PMID 9315655

2. aspartate-semialdehyde dehydrogenase (r_0219), EC 1.2.1.11
   4-phospho-L-aspartate + H+ + NADPH -> L-aspartate 4-semialdehyde + NADP(+) + phosphate  (cytoplasm)
   Genes: HOM2 [YDR158W]
   Evidence: PMID 2570346

3. homoserine dehydrogenase (NADH) (r_0546), EC 1.1.1.3
   H+ + L-aspartate 4-semialdehyde + NADH -> L-homoserine + NAD  (cytoplasm)
   Genes: HOM6 [YJR139C]
   Evidence: PMID 8500624, 11341914

4. homoserine kinase (r_0548), EC 2.7.1.39
   ATP + L-homoserine -> ADP + H+ + O-phospho-L-homoserine  (cytoplasm)
   Genes: THR1 [YHR025W]
   Evidence: PMID 8973190

5. threonine synthase (r_1041), EC 4.2.3.1
   H2O + O-phospho-L-homoserine -> L-threonine + phosphate  (cytoplasm)
   Genes: THR4 [YCR053W]
   Evidence: PMID 8082795

6. L-threonine deaminase (r_0692), EC 4.3.1.17, 4.3.1.19
   L-threonine -> 2-oxobutanoate + ammonium  (cytoplasm)
   Genes: CHA1 [YCL064C]
   Evidence: PMID 1628804

7. threonine aldolase (r_1040), EC 4.1.2.48
   L-threonine -> acetaldehyde + L-glycine  (cytoplasm)
   Genes: GLY1 [YEL046C]
   Evidence: PMID 9151955

8. glycine hydroxymethyltransferase (r_0502), EC 2.1.2.1
   L-serine + THF <-> 5,10-methylenetetrahydrofolate + H2O + L-glycine  (cytoplasm)
   Genes: SHM2 [YLR058C]
   Evidence: PMID 8852837
   Note: alternative MetaNetX ID MNXR124474 (PR #220)

9. homoserine dehydrogenase (NADP) (r_0547), EC 1.1.1.3
   H+ + L-aspartate 4-semialdehyde + NADPH -> L-homoserine + NADP(+)  (cytoplasm)
   Genes: HOM6 [YJR139C]
   Evidence: PMID 8500624

10. L-allo-threonine dehydrogenase (r_0676), EC 1.1.1.381
   L-allothreonine + NADP(+) <-> H+ + L-2-amino-3-oxobutanoate + NADPH  (cytoplasm)
   Genes: ORA1 [YMR226C]
   Evidence: PMID 12535615

11. glycine C-acetyltransferase (r_0500)
   coenzyme A + L-2-amino-3-oxobutanoate -> acetyl-CoA + L-glycine  (cytoplasm)
   Evidence: PMID 3086094

12. L-2-amino-3-oxobutanoate decarboxylation (spontaneous) (r_1872)
   H+ + L-2-amino-3-oxobutanoate -> aminoacetone + carbon dioxide  (cytoplasm)

13. Aminoacetone:oxygen oxidoreductase(deaminating)(flavin-containing) (r_0200)
   aminoacetone + H2O + oxygen -> ammonium + hydrogen peroxide + methylglyoxal  (cytoplasm)
   Evidence: PMID 3086094

14. L-serine dehydrogenase (r_0690), EC 1.1.1.381
   L-serine + NADP(+) -> H+ + L-alpha-formylglycine + NADPH  (cytoplasm)
   Genes: ORA1 [YMR226C]
   Evidence: PMID 12535615

15. glycine hydroxymethyltransferase (r_0503), EC 2.1.2.1
   L-serine + THF <-> 5,10-methylenetetrahydrofolate + H2O + L-glycine  (mitochondrion)
   Genes: SHM1 [YBR263W]
   Evidence: PMID 22672422, 8852837
   Note: alternative MetaNetX ID MNXR124474 (PR #220)

16. glycine cleavage system (r_0501), EC 1.4.4.2, 1.8.1.4, 2.1.2.10
   L-glycine + NAD + THF -> 5,10-methylenetetrahydrofolate + ammonium + carbon dioxide + NADH  (mitochondrion)
   Genes: GCV3 [YAL044C] and GCV1 [YDR019C] and LPD1 [YFL018C] and GCV2 [YMR189W]

17. glycine-cleavage complex (lipoamide) (r_0505), EC 1.2.4.2, 1.4.4.2, 1.8.1.4, 2.1.2.10, 2.3.1.61
   dihydrolipoamide + NAD -> H+ + lipoamide + NADH  (mitochondrion)
   Genes: (GCV3 [YAL044C] and GCV1 [YDR019C] and LPD1 [YFL018C] and GCV2 [YMR189W]) or (KGD2 [YDR148C] and LPD1 [YFL018C] and KGD1 [YIL125W])

18. L-allo-threonine aldolase (r_0675), EC 4.1.2.48
   L-allothreonine -> acetaldehyde + L-glycine  (cytoplasm)
   Genes: GLY1 [YEL046C]
   Evidence: PMID 9151955

19. L-threonine deaminase (r_0693), EC 4.3.1.19
   L-threonine -> 2-oxobutanoate + ammonium  (mitochondrion)
   Genes: ILV1 [YER086W]
   Evidence: PMID 3289762

20. phosphoglycerate dehydrogenase (r_0891), EC 1.1.1.399, 1.1.1.95
   3-phosphonato-D-glycerate(3-) + NAD -> 3-phospho-hydroxypyruvate + H+ + NADH  (cytoplasm)
   Genes: SER3 [YER081W] or SER33 [YIL074C]
   Evidence: PMID 12525494

21. phosphoserine transaminase (r_0918), EC 2.6.1.52
   3-phospho-hydroxypyruvate + L-glutamate -> 2-oxoglutarate + 3-phospho-serine  (cytoplasm)
   Genes: SER1 [YOR184W]
   Evidence: PMID 8017107

22. phosphoglycerate dehydrogenase (r_4570), EC 1.1.1.95
   NAD + 2-hydroxyglutarate <-> 2-oxoglutarate + H+ + NADH  (cytoplasm)
   Genes: SER33 [YIL074C] or SER3 [YER081W]
   Note: metabolites observed in metabolomics data (PR #156)

23. phosphoserine phosphatase (L-serine) (r_0917), EC 3.1.3.3
   3-phospho-serine + H2O -> L-serine + phosphate  (cytoplasm)
   Genes: SER2 [YGR208W]
   Evidence: PMID 1326413

24. L-serine deaminase (r_0689), EC 4.3.1.17, 4.3.1.19
   L-serine -> ammonium + pyruvate  (cytoplasm)
   Genes: CHA1 [YCL064C]
   Evidence: PMID 2194168

25. acid phosphatase / phosphotransferase (r_4344), EC 3.1.3.-
   H2O + O-phospho-L-threonine -> L-threonine + phosphate  (cytoplasm)
   Note: added after the Biolog update (PR #149); rhea:30579;O-phospho-L-threonine_P Source

26. D-O-Phosphoserine phosphohydrolase (r_4407), EC 3.1.3.3
   H2O + O-phosphonatooxy-D-serine(2-) <-> phosphate + D-Serine  (cytoplasm)
   Note: added after the Biolog update (PR #149); rhea:24873;O-phosphonatooxy-D-serine(2-)_P Source

27. D-serine ammonia-lyase (r_4248), EC 4.3.1.18
   D-Serine -> ammonium + pyruvate  (cytoplasm)
   Genes: DSD1 [YGL196W]
   Note: added after new annotation (PR #142) | rxnDirection curated (PR #227)

Genes: HOM3, HOM2, GCV3, GCV1, LPD1, GCV2, SHM2, SHM1, KGD2, KGD1, HOM6, THR1, GLY1, ORA1, CHA1, ILV1, SER3, SER33, SER2, SER1, THR4, DSD1